Histidine metabolism in Homo sapiens
Subsystem of model (SysBioChalmers/EnzymeConstrained_humanModels), a genome-scale metabolic model of Homo sapiens. It holds 11 reactions and 32 genes.

1. HMR_4429, EC 2.1.1.8
   histamine + SAM → H+ + N-methylhistamine + SAH  (cytosol)
   Genes: HNMT

2. HMR_4430, EC 1.4.3.4
   H2O + N-methylhistamine + O2 → H+ + H2O2 + methylimidazole-acetaldehyde + NH3  (cytosol)
   Genes: AOC1

3. HMR_4431, EC 1.2.1.5
   H2O + methylimidazole-acetaldehyde + NAD+ → 2 H+ + methylimidazoleacetic acid + NADH  (cytosol)
   Genes: ALDH3B1 or ALDH1A3

4. HMR_5337, EC 2.5.1.-
   GSH + urocanate ⇌ S-[2-carboxy-1-(1H-imidazol-4-yl)ethyl]glutathione  (cytosol)
   Genes: COX10 or ARID4B or DHDDS or UBIAD1 or TYW2
   Evidence: PMID 11669511

5. HMR_5336, EC 3.5.1.-
   2 H+ + H2O + S-[2-carboxy-1-(1H-imidazol-4-yl)ethyl]glutathione ⇌ glutamate + glycine + S-[2-carboxy-1-(1H-imidazol-4-yl)ethyl]-L-cysteine  (cytosol)
   Genes: SIRT2 or SIRT6 or ACER3 or SIRT1 or SIRT5 or OARD1 or MACROD1 or NAAA or SIRT3 or NTAQ1 or NTAN1 or MACROD2 or SIRT7

6. HMR_5338, EC 2.3.1.199
   acetyl-CoA + S-[2-carboxy-1-(1H-imidazol-4-yl)ethyl]-L-cysteine → CoA + H+ + N-acetyl-S-[2-carboxy-1-(1H-imidazol-4-yl)ethyl]-L-cysteine  (cytosol)
   Genes: ELOVL5 or ELOVL1 or ELOVL7 or ELOVL6 or ELOVL2
   Evidence: PMID 8898873, 11669511

7. HMR_5339, EC 3.5.1.-
   H2O + N-acetyl-S-[2-carboxy-1-(1H-imidazol-4-yl)ethyl]-L-cysteine ⇌ acetate + S-[2-carboxy-1-(1H-imidazol-4-yl)ethyl]-L-cysteine  (cytosol)
   Genes: SIRT2 or SIRT6 or ACER3 or SIRT1 or SIRT5 or OARD1 or MACROD1 or NAAA or SIRT3 or NTAQ1 or NTAN1 or MACROD2 or SIRT7
   Evidence: PMID 11669511, 8898873

8. HMR_5340, EC 3.5.1.-
   H2O + S-[2-carboxy-1-(1H-imidazol-4-yl)ethyl]-L-cysteine → NH4+ + S-[2-carboxy-1-(1H-imidazol-4-yl)ethyl]-3-thiolactate  (cytosol)
   Genes: SIRT2 or SIRT6 or ACER3 or SIRT1 or SIRT5 or OARD1 or MACROD1 or NAAA or SIRT3 or NTAQ1 or NTAN1 or MACROD2 or SIRT7
   Evidence: PMID 11669511

9. HMR_8783, EC 1.4.3.6, 1.4.3.21, 1.4.3.22
   H2O + histamine + O2 → H+ + H2O2 + imidazole-4-acetaldehyde + NH3  (cytosol)
   Genes: AOC1

10. HMR_8784, EC 1.2.1.3
   H2O + imidazole-4-acetaldehyde + NAD+ → 2 H+ + imidazole-4-acetate + NADH  (cytosol)
   Genes: ALDH3A2 or ALDH2 or ALDH1B1 or ALDH9A1 or ALDH7A1

11. HMR_8786, EC 1.2.1.4, 1.2.1.5
   H2O + imidazole-4-acetaldehyde + NAD+ → 2 H+ + imidazole-4-acetate + NADH  (mitochondria)
   Genes: ALDH2 or ALDH1B1 or ALDH7A1